ecModel (SysBioChalmers/EnzymeConstrained_humanModels): Vitamin D metabolism
Organism: Homo sapiens
46 reactions and 4 genes.

1. HMR 2114
   provitamin D3 → vitamin D3  (cytosol)

2. (No1)
   H+ [cytosol] + NADPH [cytosol] + O2 [cytosol] + vitamin D3 [cytosol] + 0.034722 prot_Q6VVX0 [extracellular] → calcidiol [cytosol] + H2O [cytosol] + NADP+ [cytosol]
   Genes: CYP2R1

3. (arm)
   calcidiol + H+ + NADPH + O2 → pmet_HMR_2129  (cytosol)
   Genes: COQ6 or CYP4V2

4. (No1)
   1.177e-05 prot_Q9Y2Z9 [extracellular] + pmet_HMR_2129 [cytosol] → 23s,25-dihydroxyvitamin D3 [cytosol] + H2O [cytosol] + NADP+ [cytosol]
   Genes: COQ6

5. (arm)
   23s,25-dihydroxyvitamin D3 + H+ + NADH + O2 → pmet_HMR_2131  (cytosol)
   Genes: COQ6 or CYP4V2

6. (No1)
   0.00099206 prot_Q9Y2Z9 [extracellular] + pmet_HMR_2131 [cytosol] → 23S,25,26-trihydroxyvitamin D3 [cytosol] + H2O [cytosol] + NAD+ [cytosol]
   Genes: COQ6

7. (arm)
   23S,25,26-trihydroxyvitamin D3 + O2 → pmet_HMR_2133  (cytosol)
   Genes: COQ6 or CYP4V2

8. (No1)
   1.7147e-05 prot_Q9Y2Z9 [extracellular] + pmet_HMR_2133 [cytosol] → 25-hydroxyvitamin D3-26,23-lactol [cytosol] + H2O2 [cytosol]
   Genes: COQ6

9. (arm)
   25-hydroxyvitamin D3-26,23-lactol + O2 → pmet_HMR_2135  (cytosol)
   Genes: COQ6 or CYP4V2

10. (No1)
   1.7147e-05 prot_Q9Y2Z9 [extracellular] + pmet_HMR_2135 [cytosol] → 25-hydroxyvitamin D3-26,23-lactone [cytosol] + H2O2 [cytosol]
   Genes: COQ6

11. (No2)
   1.7147e-05 prot_Q6ZWL3 [extracellular] + pmet_HMR_2135 [cytosol] → 25-hydroxyvitamin D3-26,23-lactone [cytosol] + H2O2 [cytosol]
   Genes: CYP4V2

12. (No2)
   1.7147e-05 prot_Q6ZWL3 [extracellular] + pmet_HMR_2133 [cytosol] → 25-hydroxyvitamin D3-26,23-lactol [cytosol] + H2O2 [cytosol]
   Genes: CYP4V2

13. (No2)
   0.00099206 prot_Q6ZWL3 [extracellular] + pmet_HMR_2131 [cytosol] → 23S,25,26-trihydroxyvitamin D3 [cytosol] + H2O [cytosol] + NAD+ [cytosol]
   Genes: CYP4V2

14. (No2)
   1.177e-05 prot_Q6ZWL3 [extracellular] + pmet_HMR_2129 [cytosol] → 23s,25-dihydroxyvitamin D3 [cytosol] + H2O [cytosol] + NADP+ [cytosol]
   Genes: CYP4V2

15. (No1)
   calcidiol [cytosol] + H+ [cytosol] + NADPH [cytosol] + O2 [cytosol] + 0.039683 prot_Q07973 [extracellular] → (24R)-24,25-dihydroxycalciol [cytosol] + H2O [cytosol] + NADP+ [cytosol]
   Genes: CYP24A1

16. (No1)
   (24R)-24,25-dihydroxycalciol [cytosol] + H+ [cytosol] + NADH [cytosol] + O2 [cytosol] + 0.039683 prot_Q07973 [extracellular] → calcitetrol [cytosol] + H2O [cytosol] + NAD+ [cytosol]
   Genes: CYP24A1

17. (arm)
   calcitetrol + NADPH + O2 → pmet_HMR_2142  (cytosol)
   Genes: COQ6 or CYP4V2

18. (No1)
   1.177e-05 prot_Q9Y2Z9 [extracellular] + pmet_HMR_2142 [cytosol] → 24-oxo-1alpha,25-dihydroxyvitamin D3 [cytosol] + H+ [cytosol] + H2O [cytosol] + NADP+ [cytosol]
   Genes: COQ6

19. (arm)
   24-oxo-1alpha,25-dihydroxyvitamin D3 + H+ + NADPH + O2 → pmet_HMR_2144  (cytosol)
   Genes: COQ6 or CYP4V2

20. (No1)
   1.177e-05 prot_Q9Y2Z9 [extracellular] + pmet_HMR_2144 [cytosol] → 24-oxo-1alpha,23,25-trihydroxyvitamin D3 [cytosol] + H2O [cytosol] + NADP+ [cytosol]
   Genes: COQ6

21. (No2)
   1.177e-05 prot_Q6ZWL3 [extracellular] + pmet_HMR_2144 [cytosol] → 24-oxo-1alpha,23,25-trihydroxyvitamin D3 [cytosol] + H2O [cytosol] + NADP+ [cytosol]
   Genes: CYP4V2

22. (No2)
   1.177e-05 prot_Q6ZWL3 [extracellular] + pmet_HMR_2142 [cytosol] → 24-oxo-1alpha,25-dihydroxyvitamin D3 [cytosol] + H+ [cytosol] + H2O [cytosol] + NADP+ [cytosol]
   Genes: CYP4V2

23. (arm)
   23s,25-dihydroxyvitamin D3 + H2O + NADP+ → pmet_HMR_2130  (mitochondria)
   Genes: COQ6 or CYP4V2

24. (No1)
   6.5669e-06 prot_Q9Y2Z9 [extracellular] + pmet_HMR_2130 [mitochondria] → calcidiol [mitochondria] + H+ [mitochondria] + NADPH [mitochondria] + O2 [mitochondria]
   Genes: COQ6

25. (No1)
   calcidiol [mitochondria] + H+ [mitochondria] + NADPH [mitochondria] + O2 [mitochondria] + 0.039683 prot_Q07973 [extracellular] → (24R)-24,25-dihydroxycalciol [mitochondria] + H2O [mitochondria] + NADP+ [mitochondria]
   Genes: CYP24A1

26. (No1)
   (24R)-24,25-dihydroxycalciol [mitochondria] + H+ [mitochondria] + NADH [mitochondria] + O2 [mitochondria] + 0.039683 prot_Q07973 [extracellular] → calcitetrol [mitochondria] + H2O [mitochondria] + NAD+ [mitochondria]
   Genes: CYP24A1

27. (arm)
   calcitetrol + NADPH + O2 → pmet_HMR_2143  (mitochondria)
   Genes: COQ6 or CYP4V2

28. (No1)
   1.177e-05 prot_Q9Y2Z9 [extracellular] + pmet_HMR_2143 [mitochondria] → 24-oxo-1alpha,25-dihydroxyvitamin D3 [mitochondria] + H+ [mitochondria] + H2O [mitochondria] + NADP+ [mitochondria]
   Genes: COQ6

29. (arm)
   24-oxo-1alpha,25-dihydroxyvitamin D3 + H+ + NADPH + O2 → pmet_HMR_2145  (mitochondria)
   Genes: COQ6 or CYP4V2

30. (No1)
   1.177e-05 prot_Q9Y2Z9 [extracellular] + pmet_HMR_2145 [mitochondria] → 24-oxo-1alpha,23,25-trihydroxyvitamin D3 [mitochondria] + H2O [mitochondria] + NADP+ [mitochondria]
   Genes: COQ6

31. (No2)
   1.177e-05 prot_Q6ZWL3 [extracellular] + pmet_HMR_2145 [mitochondria] → 24-oxo-1alpha,23,25-trihydroxyvitamin D3 [mitochondria] + H2O [mitochondria] + NADP+ [mitochondria]
   Genes: CYP4V2

32. (No2)
   1.177e-05 prot_Q6ZWL3 [extracellular] + pmet_HMR_2143 [mitochondria] → 24-oxo-1alpha,25-dihydroxyvitamin D3 [mitochondria] + H+ [mitochondria] + H2O [mitochondria] + NADP+ [mitochondria]
   Genes: CYP4V2

33. RE1309M (No1)
   (24R)-24,25-dihydroxycalciol [mitochondria] + H+ [mitochondria] + NADH [mitochondria] + O2 [mitochondria] + 0.039683 prot_Q07973 [extracellular] → 23S,25,26-trihydroxyvitamin D3 [mitochondria] + H2O [mitochondria] + NAD+ [mitochondria]
   Genes: CYP24A1

34. (arm)
   23S,25,26-trihydroxyvitamin D3 + O2 → pmet_HMR_2134  (mitochondria)
   Genes: COQ6 or CYP4V2

35. (No1)
   1.7147e-05 prot_Q9Y2Z9 [extracellular] + pmet_HMR_2134 [mitochondria] → 25-hydroxyvitamin D3-26,23-lactol [mitochondria] + H2O2 [mitochondria]
   Genes: COQ6

36. (arm)
   25-hydroxyvitamin D3-26,23-lactol + O2 → pmet_HMR_2136  (mitochondria)
   Genes: COQ6 or CYP4V2

37. (No1)
   1.7147e-05 prot_Q9Y2Z9 [extracellular] + pmet_HMR_2136 [mitochondria] → 25-hydroxyvitamin D3-26,23-lactone [mitochondria] + H2O2 [mitochondria]
   Genes: COQ6

38. (No2)
   1.7147e-05 prot_Q6ZWL3 [extracellular] + pmet_HMR_2136 [mitochondria] → 25-hydroxyvitamin D3-26,23-lactone [mitochondria] + H2O2 [mitochondria]
   Genes: CYP4V2

39. (No2)
   1.7147e-05 prot_Q6ZWL3 [extracellular] + pmet_HMR_2134 [mitochondria] → 25-hydroxyvitamin D3-26,23-lactol [mitochondria] + H2O2 [mitochondria]
   Genes: CYP4V2

40. (reversible) (arm)
   calcidiol + H+ + NADPH + O2 → pmet_HMR_2130_REV  (mitochondria)
   Genes: COQ6 or CYP4V2

41. (reversible) (No1)
   1.177e-05 prot_Q9Y2Z9 [extracellular] + pmet_HMR_2130_REV [mitochondria] → 23s,25-dihydroxyvitamin D3 [mitochondria] + H2O [mitochondria] + NADP+ [mitochondria]
   Genes: COQ6

42. (arm)
   23s,25-dihydroxyvitamin D3 + H+ + NADH + O2 → pmet_HMR_2132  (mitochondria)
   Genes: COQ6 or CYP4V2

43. (No1)
   0.00099206 prot_Q9Y2Z9 [extracellular] + pmet_HMR_2132 [mitochondria] → 23S,25,26-trihydroxyvitamin D3 [mitochondria] + H2O [mitochondria] + NAD+ [mitochondria]
   Genes: COQ6

44. (No2)
   0.00099206 prot_Q6ZWL3 [extracellular] + pmet_HMR_2132 [mitochondria] → 23S,25,26-trihydroxyvitamin D3 [mitochondria] + H2O [mitochondria] + NAD+ [mitochondria]
   Genes: CYP4V2

45. (reversible) (No2)
   1.177e-05 prot_Q6ZWL3 [extracellular] + pmet_HMR_2130_REV [mitochondria] → 23s,25-dihydroxyvitamin D3 [mitochondria] + H2O [mitochondria] + NADP+ [mitochondria]
   Genes: CYP4V2

46. (No2)
   6.5669e-06 prot_Q6ZWL3 [extracellular] + pmet_HMR_2130 [mitochondria] → calcidiol [mitochondria] + H+ [mitochondria] + NADPH [mitochondria] + O2 [mitochondria]
   Genes: CYP4V2

Genes: CYP2R1, COQ6, CYP4V2, CYP24A1